One subsystem of Model Exported from COBRA Toolbox (emilpaulitz/PCM), a genome-scale metabolic model of Arabidopsis thaliana: 3 reactions and 2 genes.
The model file names no subsystems; reactions are grouped by the subsystem or pathway that their identifiers have in BiGG, VMH, KEGG or MetaCyc, so a group may be only a fragment of its pathway.

- 0.306794 prot_standard + D-Glucose 6-phosphate → 1D-myo-Inositol 3-phosphate in the chloroplast. 1D-myo-inositol-3-phosphate lyase (isomerizing), no gene assigned.
- H2O + 1D-myo-Inositol 3-phosphate + 0.0419206 prot_Q94F00 → 2 H+ + Orthophosphate + myo-Inositol in the chloroplast. 1D-myo-inositol 3-phosphate phosphohydrolase, encoded by IMPL1. Imported from aragem model, gpr from Uniprot
- H2O + 1D-myo-Inositol 3-phosphate + 0.03963 prot_Q6NPM8 → 2 H+ + Orthophosphate + myo-Inositol in the chloroplast. 1D-myo-inositol 3-phosphate phosphohydrolase, encoded by IMPL2. Imported from aragem model, gpr from Uniprot

Subsystem: Streptomycin biosynthesis